One subsystem of mbry_add_from_modelseed_3_2 (xinlia/BuildGEM), a genome-scale metabolic model of Methylocystis bryophila: 44 reactions.
The model file names no subsystems; reactions are grouped by the subsystem or pathway that their identifiers have in BiGG, VMH, KEGG or MetaCyc, so a group may be only a fragment of its pathway.

reaction | equation | compartment | EC | gene rule | PMID
Hexadecanoyl-[acyl-carrier protein]:malonyl-CoA C-acyltransferase(decarboxylating, oxoacyl- and enoyl-reducing) | NAD + hexadecanoyl-acp ⇌ (2E)-Hexadecenoyl-[acp] + NADH + H+ | cytosol | 1.3.1.9, 2.3.1.86 | - | -
(3R)-3-Hydroxypalmitoyl-[acyl-carrier-protein] hydro-lyase | 2 H+ + R-3-hydroxypalmitoyl-acyl-carrierprotein- ⇌ H2O + (2E)-Hexadecenoyl-[acp] | cytosol | 2.3.1.85, 2.3.1.86, 4.2.1.61 | - | -
Hexadecanoyl-[acyl-carrier protein:malonyl-CoA C-acyltransferase(decarboxylating, oxoacyl- and enoyl-reducing and thioester-hydrolysing) | NADP + hexadecanoyl-acp ⇌ NADPH + H+ + (2E)-Hexadecenoyl-[acp] | cytosol | 1.3.1.10, 2.3.1.85 | - | -
(3R)-3-Hydroxypalmitoyl-[acyl-carrier-protein]:NADP+ oxidoreductase | R-3-hydroxypalmitoyl-acyl-carrierprotein- + NADP + 2 H+ ⇌ NADPH + 3-oxohexadecanoyl-acp | cytosol | 1.1.1.100, 2.3.1.85, 2.3.1.86 | - | -
Tetradecanoyl-[acyl-carrier protein]:malonyl-CoA C-acyltransferase(decarboxylating, oxoacyl- and enoyl-reducing) | NAD + Myristoyl-ACP ⇌ (2E)-Tetradecenoyl-[acp] + NADH + 2 H+ | cytosol | 1.3.1.9, 2.3.1.86 | - | -
(3R)-3-Hydroxypalmitoyl-[acyl-carrier-protein] hydro-lyase | HMA ⇌ H2O + (2E)-Tetradecenoyl-[acp] | cytosol | 2.3.1.85, 2.3.1.86, 4.2.1.59 | - | -
Tetradecanoyl-[acyl-carrier protein]:malonyl-CoA C-acyltransferase(decarboxylating, oxoacyl- and enoyl-reducing and thioester-hydrolysing) | NADP + Myristoyl-ACP ⇌ NADPH + 2 H+ + (2E)-Tetradecenoyl-[acp] | cytosol | 1.3.1.10, 2.3.1.85 | - | -
(3R)-3-Hydroxytetradecanoyl-[acyl-carrier-protein]:NADP+ oxidoreductase | HMA + NADP ⇌ NADPH + 3-oxotetradecanoyl-acp | cytosol | 1.1.1.100, 2.3.1.85, 2.3.1.86 | - | -
Dodecanoyl-[acyl-carrier protein]:malonyl-CoA C-acyltransferase(decarboxylating, oxoacyl- and enoyl-reducing) | NAD + Dodecanoyl-ACP ⇌ (2E)-Dodecenoyl-[acp] + NADH + 2 H+ | cytosol | 1.3.1.9, 2.3.1.86 | - | -
(3R)-3-Hydroxybutanoyl-[acyl-carrier-protein] hydro-lyase | D-3-Hydroxydodecanoyl-[acp] ⇌ H2O + (2E)-Dodecenoyl-[acp] | cytosol | 2.3.1.85, 2.3.1.86, 4.2.1.58 | - | -
Dodecanoyl-[acyl-carrier protein]: malonyl-CoA C-acyltransferase(decarboxylating, oxoacyl- and enoyl-reducing and thioester-hydrolysing) | NADP + Dodecanoyl-ACP ⇌ NADPH + 2 H+ + (2E)-Dodecenoyl-[acp] | cytosol | 1.3.1.10, 1.3.1.39, 2.3.1.85 | - | -
(3R)-3-Hydroxydodecanoyl-[acyl-carrier-protein]:NADP+ oxidoreductase | D-3-Hydroxydodecanoyl-[acp] + NADP ⇌ NADPH + 3-oxododecanoyl-acp | cytosol | 1.1.1.100, 2.3.1.85, 2.3.1.86 | - | -
Decanoyl-[acyl-carrier protein]:malonyl-CoA C-acyltransferase(decarboxylating, oxoacyl- and enoyl-reducing) | NAD + Decanoyl-ACP ⇌ (2E)-Decenoyl-[acp] + NADH + 2 H+ | cytosol | 1.3.1.9, 2.3.1.86 | - | -
(3R)-3-Hydroxybutanoyl-[acyl-carrier-protein] hydro-lyase | (R)-3-Hydroxydecanoyl-[acyl-carrier protein] ⇌ H2O + H+ + (2E)-Decenoyl-[acp] | cytosol | 2.3.1.85, 2.3.1.86, 4.2.1.58 | - | -
decenoyl-[acyl-carrier-protein] delta2-trans-delta3-cis-isomerase | (2E)-Decenoyl-[acp] ⇌ cis-3-Decenoyl-[acyl-carrier protein] | cytosol | 5.3.3.14 | - | -
Decanoyl-[acyl-carrier protein]:malonyl-CoA C-acyltransferase(decarboxylating, oxoacyl- and enoyl-reducing and thioester-hydrolysing) | NADP + Decanoyl-ACP ⇌ NADPH + 2 H+ + (2E)-Decenoyl-[acp] | cytosol | 1.3.1.10, 2.3.1.85 | - | -
(3R)-3-Hydroxydecanoyl-[acyl-carrier-protein]:NADP+ oxidoreductase | (R)-3-Hydroxydecanoyl-[acyl-carrier protein] + NADP ⇌ NADPH + H+ + 3-oxodecanoyl-acp | cytosol | 1.1.1.100, 2.3.1.85, 2.3.1.86 | - | -
Octanoyl-[acyl-carrier protein]:malonyl-CoA C-acyltransferase(decarboxylating, oxoacyl- and enoyl-reducing) | NAD + Octanoyl-ACP ⇌ (2E)-Octenoyl-[acp] + NADH + H+ | cytosol | 1.3.1.9, 2.3.1.86 | - | -
(3R)-3-Hydroxybutanoyl-[acyl-carrier-protein] hydro-lyase | (R)-3-Hydroxyoctanoyl-[acyl-carrier protein] ⇌ H2O + (2E)-Octenoyl-[acp] | cytosol | 2.3.1.85, 2.3.1.86, 4.2.1.58 | - | -
Octanoyl-[acyl-carrier protein]:malonyl-CoA C-acyltransferase(decarboxylating, oxoacyl- and enoyl-reducing and thioester-hydrolysing) | NADP + Octanoyl-ACP ⇌ NADPH + H+ + (2E)-Octenoyl-[acp] | cytosol | 1.3.1.10, 1.3.1.39, 2.3.1.85 | - | -
(3R)-3-Hydroxyoctanoyl-[acyl-carrier-protein]:NADP+ oxidoreductase | (R)-3-Hydroxyoctanoyl-[acyl-carrier protein] + NADP ⇌ NADPH + H+ + 3-oxooctanoyl-acp | cytosol | 1.1.1.100, 2.3.1.85, 2.3.1.86 | - | -
Hexanoyl-[acyl-carrier protein]:malonyl-CoA C-acyltransferase(decarboxylating, oxoacyl- and enoyl-reducing) | NAD + Hexanoyl-ACP ⇌ (2E)-Hexenoyl-[acp] + NADH + H+ | cytosol | 1.3.1.9, 2.3.1.86 | - | -
(3R)-3-Hydroxybutanoyl-[acyl-carrier-protein] hydro-lyase | D-3-Hydroxyhexanoyl-[acp] ⇌ H2O + (2E)-Hexenoyl-[acp] | cytosol | 2.3.1.85, 2.3.1.86, 4.2.1.58 | - | -
Hexanoyl-[acyl-carrier protein]:oxoacyl- and enoyl-reducing and thioester-hydrolysing) | NADP + Hexanoyl-ACP ⇌ NADPH + H+ + (2E)-Hexenoyl-[acp] | cytosol | 1.3.1.10, 1.3.1.39, 2.3.1.85 | - | -
(3R)-3-Hydroxyhexanoyl-[acyl-carrier-protein]:NADP+ oxidoreductase | D-3-Hydroxyhexanoyl-[acp] + NADP ⇌ NADPH + 3-Oxohexanoyl-[acp] | cytosol | 1.1.1.100, 2.3.1.85, 2.3.1.86 | - | -
Butyryl-[acyl-carrier protein]:malonyl-CoA C-acyltransferase(decarboxylating, oxoacyl- and enoyl-reducing) | NAD + Butyryl-ACP ⇌ But-2-enoyl-[acyl-carrier protein] + NADH + 2 H+ | cytosol | 1.3.1.9, 2.3.1.86 | - | -
(3R)-3-Hydroxybutanoyl-[acyl-carrier-protein] hydro-lyase | (R)-3-Hydroxybutanoyl-[acyl-carrier protein] ⇌ H2O + But-2-enoyl-[acyl-carrier protein] | cytosol | 4.2.1.58 | - | -
Butyryl-[acyl-carrier protein]:malonyl-CoA C-acyltransferase(decarboxylating, oxoacyl- and enoyl-reducing and thioester-hydrolysing) | NADP + Butyryl-ACP ⇌ NADPH + 2 H+ + But-2-enoyl-[acyl-carrier protein] | cytosol | 1.3.1.10 | - | -
(3R)-3-Hydroxybutanoyl-[acyl-carrier protein]:NADP+ oxidoreductase | NADP + (R)-3-Hydroxybutanoyl-[acyl-carrier protein] ⇌ Acetoacetyl-ACP + NADPH | cytosol | 1.1.1.100, 2.3.1.85, 2.3.1.86 | - | -
Acetyl-CoA:carbon-dioxide ligase (ADP-forming) | H2CO3 + ATP + Acetyl-CoA ⇌ ADP + Phosphate + H+ + Malonyl-CoA | cytosol | 6.4.1.2 | - | -
Malonyl-CoA:[acyl-carrier-protein] S-malonyltransferase | Malonyl-CoA + H+ + ACP → CoA + Malonyl-acyl-carrierprotein- | cytosol | 2.3.1.39, 2.3.1.85, 2.3.1.86 | - | -
3oxoacyl-acp synthase (c18:0) | hexadecanoyl-acp + Malonyl-acyl-carrierprotein- + H+ → ACP + 3-Oxostearoyl-[acp] + CO2 | cytosol | 2.3.1.-, 2.3.1.179, 2.3.1.41 | - | -
3oxoacyl-acp reductase (c18:0) | NADPH + H+ + 3-Oxostearoyl-[acp] ⇌ NADP + 3-Hydroxystearoyl-[acp] | cytosol | 1.1.1.100 | - | -
3hydroxyacyl-acp dehydratase (c18:0) | 3-Hydroxystearoyl-[acp] ⇌ H2O + (2E)-Octadecenoyl-[acp] | cytosol | 4.2.1.- | - | -
rxn07579 | (2E)-Octadecenoyl-[acp] + NADH + H+ ⇌ Stearoyl-[acyl-carrier protein] + NAD | cytosol | 1.3.1.-, 1.3.1.9 | - | -
Tetradecanoyl-[acyl-carrier protein]:malonyl-[acyl-carrier-protein] C-acyltransferase (decarboxylating) | Myristoyl-ACP + Malonyl-acyl-carrierprotein- → 3-oxohexadecanoyl-acp + CO2 + ACP | cytosol | 2.3.1.179, 2.3.1.180, 2.3.1.41 | - | -
dodecanoyl-[acyl-carrier-protein]:malonyl-[acyl-carrier-protein] C-acyltransferase (decarboxylating) | Dodecanoyl-ACP + Malonyl-acyl-carrierprotein- → 3-oxotetradecanoyl-acp + CO2 + ACP | cytosol | 2.3.1.179, 2.3.1.180, 2.3.1.41 | - | -
Decanoyl-[acyl-carrier protein]:malonyl-[acyl-carrier-protein] C-acyltransferase (decarboxylating) | Decanoyl-ACP + Malonyl-acyl-carrierprotein- → 3-oxododecanoyl-acp + CO2 + ACP | cytosol | 2.3.1.179, 2.3.1.180, 2.3.1.41 | - | -
Octanoyl-[acyl-carrier protein]:malonyl-[acyl-carrier-protein] C-acyltransferase (decarboxylating) | Octanoyl-ACP + Malonyl-acyl-carrierprotein- → 3-oxodecanoyl-acp + CO2 + ACP | cytosol | 2.3.1.179, 2.3.1.180, 2.3.1.41 | - | -
hexanoyl-[acyl-carrier protein]:malonyl-[acyl-carrier-protein] C-acyltransferase (decarboxylating) | Hexanoyl-ACP + H+ + Malonyl-acyl-carrierprotein- → 3-oxooctanoyl-acp + CO2 + ACP | cytosol | 2.3.1.179, 2.3.1.180, 2.3.1.41 | - | -
butyryl-[acyl-carrier protein]:malonyl-[acyl-carrier-protein] C-acyltransferase (decarboxylating) | Butyryl-ACP + Malonyl-acyl-carrierprotein- → 3-Oxohexanoyl-[acp] + CO2 + ACP | cytosol | 2.3.1.179, 2.3.1.180, 2.3.1.41 | - | -
Acyl-[acyl-carrier-protein]:malonyl-[acyl-carrier-protein] C-acyltransferase (decarboxylating) | Acetyl-ACP + Malonyl-acyl-carrierprotein- → CO2 + Acetoacetyl-ACP + ACP | cytosol | 2.3.1.179, 2.3.1.180, 2.3.1.41 | - | -
FabH | Acetyl-CoA + Malonyl-acyl-carrierprotein- → CoA + CO2 + Acetoacetyl-ACP | cytosol | 2.3.1.180 | - | -
Palmitate:CoA ligase (AMP-forming) | Palmitate + ATP + CoA → Palmitoyl-CoA + PPi + AMP + H+ | cytosol | 6.2.1.3 | - | -

Subsystem: Fatty acid biosynthesis